Lactobacillus sakei strain RI-410 (Tjmoutinho/Lactobacillus), a genome-scale metabolic model of Latilactobacillus sakei: subsystems with one or two reactions
The model file names no subsystems; reactions are grouped by the subsystem or pathway that their identifiers have in BiGG, VMH, KEGG or MetaCyc, so a group may be only a fragment of its pathway.

glycerol-3-phosphate to cytochrome bo oxidase electron transfer
- Glycerol-3-phosphate + Ubiquinone-8 => Glycerone-phosphate + Ubiquinol-8 in the cytosol. sn-glycerol 3-phosphate:ubiquinone-8 oxidoreductase (EC 1.1.5.3, 1.1.99.5), encoded by 1599__SBML_DOT)SBML_DOT__peg_._647.
- Glycerol-3-phosphate + 2-Demethylmenaquinone 8 => Glycerone-phosphate + 2-Demethylmenaquinol 8 in the cytosol. anaerobic glycerol-3-phosphate dehydrogenase (EC 1.1.5.3, 1.1.99.5), encoded by 1599__SBML_DOT)SBML_DOT__peg_._647.

(aminomethyl)phosphonate degradation
- H2O + PPi => 2 Phosphate + H+ in the cytosol. diphosphate phosphohydrolase (EC 3.6.1.1), encoded by 1599__SBML_DOT)SBML_DOT__peg_._1684.

Vitamin B6 metabolism
- H2O + NAD + D-Erythrose4-phosphate => NADH + 2 H+ + 4-Phosphoerythronate in the cytosol. D-erythrose 4-phosphate:NAD+ oxidoreductase (EC 1.2.1.72), encoded by 1599__SBML_DOT)SBML_DOT__peg_._1601.
- L-Glutamine + Glyceraldehyde3-phosphate + D-Ribulose5-phosphate => 3 H2O + Phosphate + Pyridoxal phosphate + L-Glutamate + H+ in the cytosol. Pyridoxal 5-phosphate synthase, no gene assigned.

beta-Alanine metabolism
- H2O + N-Acetyl-beta-alanine <=> Acetate + beta-Alanine in the cytosol. N-Acetyl-beta-alanine amidohydrolase (EC 3.5.1.21), encoded by 1599__SBML_DOT)SBML_DOT__peg_._993.

Phosphonate and phosphinate metabolism
- CTP + Ciliatine <=> PPi + H+ + CMPciliatine in the cytosol. CTP:ethanolamine-phosphate cytidylyltransferase (EC 2.7.7.14), encoded by 1599__SBML_DOT)SBML_DOT__peg_._426.

Ascorbate and aldarate metabolism
- D-Mucic acid => H2O + 5-Dehydro-4-deoxy-D-glucarate in the cytosol. galactarate hydro-lyase (5-dehydro-4-deoxy-D-glucarate-forming) (EC 4.2.1.42), encoded by 1599__SBML_DOT)SBML_DOT__peg_._1173.
- Phosphate + H+ + GDP-L-galactose <=> GDP + L-Galactose 1-phosphate in the cytosol. rxn07493 (EC 2.7.7.-, 2.7.7.69), encoded by 1599__SBML_DOT)SBML_DOT__peg_._1652.

Taurine and hypotaurine metabolism
- ATP + Acetate <=> ADP + Acetylphosphate in the cytosol. ATP:acetate phosphotransferase (EC 2.7.2.1, 2.7.2.15), encoded by 1599__SBML_DOT)SBML_DOT__peg_._1503 or 1599__SBML_DOT)SBML_DOT__peg_._300 or 1599__SBML_DOT)SBML_DOT__peg_._540.
- Phosphate + Acetyl-CoA <=> CoA + Acetylphosphate in the cytosol. acetyl-CoA:phosphate acetyltransferase (EC 2.3.1.8), encoded by 1599__SBML_DOT)SBML_DOT__peg_._378.

Inositol phosphate metabolism
- H2O + Inositol 1-phosphate => Phosphate + L-Inositol in the cytosol. 1D-myo-Inositol 1-phosphate phosphohydrolase (EC 3.1.3.25), encoded by 1599__SBML_DOT)SBML_DOT__peg_._1457.
- H2O + Inositol 4-phosphate => Phosphate + L-Inositol in the cytosol. 1D-myo-Inositol 4-phosphate phosphohydrolase (EC 3.1.3.25), encoded by 1599__SBML_DOT)SBML_DOT__peg_._1457.

pyruvate fermentation to opines
- H2O + NAD + beta-Alanopine <=> NADH + Pyruvate + H+ + beta-Alanine in the cytosol. N-(D-1-carboxyethyl)-beta-alanine:NAD+ oxidoreductase (beta-alanine-forming) (EC 1.5.1.26), encoded by 1599__SBML_DOT)SBML_DOT__peg_._1656 or 1599__SBML_DOT)SBML_DOT__peg_._544.

Phenylalanine metabolism
- NAD + CoA + Acetaldehyde <=> NADH + Acetyl-CoA + H+ in the cytosol. acetaldehyde:NAD+ oxidoreductase (CoA-acetylating) (EC 1.2.1.10), encoded by 1599__SBML_DOT)SBML_DOT__peg_._69.

Fatty Acid Degradation
- 2 Acetyl-CoA <=> CoA + Acetoacetyl-CoA in the cytosol. Acetyl-CoA:acetyl-CoA C-acetyltransferase (EC 2.3.1.9), encoded by 1599__SBML_DOT)SBML_DOT__peg_._1165 or 1599__SBML_DOT)SBML_DOT__peg_._1165.
- NAD + 1-Alcohol <=> NADH + H+ + RCHO in the cytosol. primary_alcohol:NAD+ oxidoreductase (EC 1.1.1.1, 1.1.1.71), encoded by 1599__SBML_DOT)SBML_DOT__peg_._503 or 1599__SBML_DOT)SBML_DOT__peg_._685 or 1599__SBML_DOT)SBML_DOT__peg_._69 or 1599__SBML_DOT)SBML_DOT__peg_._950.

poly(ribitol phosphate) wall teichoic acid biosynthesis I (B. subtilis)
- UDP-N-acetyl-D-mannosamine + Undecaprenyl diphospho N-acetyl-glucosamine <=> UDP + N-Acetyl-beta-D-mannosaminyl-1,4-N-acetyl-D- glucosaminyldiphosphoundecaprenol in the cytosol. UDP-N-acetyl-D-mannosamine:N-acetyl-beta-D-glucosaminyldiphosphoundecaprenol beta-1,4-N-acetylmannosaminyltransferase (EC 2.4.1.187), encoded by 1599__SBML_DOT)SBML_DOT__peg_._12.

Steroid biosynthesis
- S-Adenosyl-L-methionine + Cycloartenol <=> S-Adenosyl-homocysteine + H+ + 24-Methylenecycloartanol in the cytosol. rxn07312 (EC 2.1.1.41), encoded by 1599__SBML_DOT)SBML_DOT__peg_._1655.
- S-Adenosyl-L-methionine + Zymosterol <=> S-Adenosyl-homocysteine + H+ + Fecosterol in the cytosol. S-Adenosyl-L-methionine:zymosterol C-methyltransferase (EC 2.1.1.41), encoded by 1599__SBML_DOT)SBML_DOT__peg_._1655.

fructan biosynthesis
- 2 Sucrose <=> D-Glucose + 1F-beta-D-Fructosylsucrose in the cytosol. sucrose:sucrose 1'-beta-D-fructosyltransferase (EC 2.4.1.99), encoded by 1599__SBML_DOT)SBML_DOT__peg_._11.

glycerol degradation I
- Glycerol [cytosol] <=> Glycerol [extracellular]. glycerol transport in/out via diffusion reversible, encoded by 1599__SBML_DOT)SBML_DOT__peg_._1562 or 1599__SBML_DOT)SBML_DOT__peg_._1819 or 1599__SBML_DOT)SBML_DOT__peg_._646.

citrate lyase activation
- ATP + Dephospho-CoA <=> Adenine + 2'-(5''-triphosphoribosyl)-3'-dephospho-CoA in the cytosol. ATP:3'-dephospho-CoA 5-triphosphoribosyltransferase (EC 2.4.2.52, 2.7.8.25), encoded by 1599__SBML_DOT)SBML_DOT__peg_._837.

Sphingolipid metabolism
- Neu5Ac + Cerebroside <=> H2O + GM4 in the cytosol. Acylneuraminyl hydrolase (EC 3.2.1.18), encoded by 1599__SBML_DOT)SBML_DOT__peg_._1822.

Clavulanic acid biosynthesis
- L-Arginine + Glyceraldehyde3-phosphate <=> Phosphate + H+ + L-N2-(2-Carboxyethyl)arginine in the cytosol. rxn03762 (EC 2.5.1.66), encoded by 1599__SBML_DOT)SBML_DOT__peg_._1039 or 1599__SBML_DOT)SBML_DOT__peg_._847.

Riboflavin metabolism
- ATP + Riboflavin <=> ADP + FMN + H+ in the cytosol. ATP:riboflavin 5'-phosphotransferase (EC 2.7.1.26), encoded by 1599__SBML_DOT)SBML_DOT__peg_._578 and 1599__SBML_DOT)SBML_DOT__peg_._578.
- ATP + FMN => PPi + FAD in the cytosol. ATP:FMN adenylyltransferase (EC 2.7.7.2), encoded by 1599__SBML_DOT)SBML_DOT__peg_._578 and 1599__SBML_DOT)SBML_DOT__peg_._578.

Carbon fixation in photosynthetic organisms
- Sedoheptulose 1,7-bisphosphate <=> Glycerone-phosphate + D-Erythrose4-phosphate in the cytosol. Sedoheptulose 1,7-bisphosphate D-glyceraldehyde-3-phosphate-lyase (EC 4.1.2.-, 4.1.2.13), encoded by 1599__SBML_DOT)SBML_DOT__peg_._796.
- Phosphate + D-fructose-6-phosphate => H2O + Acetylphosphate + D-Erythrose4-phosphate in the cytosol. D-fructose-6-phosphate D-erythrose-4-phosphate-lyase (adding phosphate; acetyl-phosphate-forming) (EC 4.1.2.22), encoded by 1599__SBML_DOT)SBML_DOT__peg_._128.

Synthesis and degradation of ketone bodies
- H2O + Acetyl-CoA + Acetoacetyl-CoA => CoA + H+ + HMG-CoA in the cytosol. acetyl-CoA:acetoacetyl-CoA C-acetyltransferase (thioester-hydrolysing, carboxymethyl-forming) (EC 2.3.3.10, 4.1.3.5), encoded by 1599__SBML_DOT)SBML_DOT__peg_._1163.

Ether lipid metabolism
- CMP + 2 H+ + Plasmenylethanolamine <=> CDPethanolamine + 1-Alkenyl-2-acylglycerol in the cytosol. rxn07261 (EC 2.7.8.1), encoded by 1599__SBML_DOT)SBML_DOT__peg_._1317.
- CDPethanolamine + 1-Alkyl-2-acylglycerol <=> CMP + 2 H+ + 1-Alkyl-2-acylglycerophosphoethanolamine in the cytosol. CDPethanolamine:1-alkyl-2-acylglycerol ethanolaminephosphotransferase (EC 2.7.8.1), encoded by 1599__SBML_DOT)SBML_DOT__peg_._1317.

Lipoic acid metabolism
- ATP + Lipoate <=> PPi + Lipoyl-AMP in the cytosol. ATP:lipoate adenylyltransferase (EC 2.7.7.63), encoded by 1599__SBML_DOT)SBML_DOT__peg_._942.

succinoglycan biosynthesis
- UDP-galactose + Undecaprenylphosphate <=> UMP + alpha-D-Galactosyl-diphosphoundecaprenol in the cytosol. UDP galactose:undecaprenyl-phosphate galactose phosphotransferase (EC 2.7.8.6), encoded by 1599__SBML_DOT)SBML_DOT__peg_._1809.

superoxide radicals degradation
- 2 H+ + 2 O2- => O2 + H2O2 in the cytosol. Superoxide:superoxide oxidoreductase (EC 1.15.1.1), encoded by 1599__SBML_DOT)SBML_DOT__peg_._1866.

superpathway of chorismate metabolism
- H2O + GTP => Formate + H+ + 7,8-Dihydroneopterin 3'-triphosphate in the cytosol. GTP 7,8-8,9-dihydrolase (EC 3.5.4.16), encoded by 1599__SBML_DOT)SBML_DOT__peg_._1480 or (1599__SBML_DOT)SBML_DOT__peg_._1095 or 1599__SBML_DOT)SBML_DOT__peg_._538).
- 1-4-Dihydroxy-2-naphthoate + Farnesylfarnesylgeraniol => CO2 + PPi + 2-Demethylmenaquinol 8 in the cytosol. 1,4-dihydroxy-2-naphthoate octaprenyltransferase (EC 2.5.1.74), no gene assigned.

Lysine degradation
- 2-Oxo-6-aminocaproate => H2O + H+ + delta1-Piperideine-2-carboxylate in the cytosol. 6-Amino-2-oxohexanoate cyclation, no gene assigned.
- H2O + NADP + Lysopine <=> NADPH + Pyruvate + L-Lysine + H+ in the cytosol. N2-(D-1-carboxylethyl)-L-lysine:NADP+ oxidoreductase (L-lysine-forming) (EC 1.5.1.16), encoded by 1599__SBML_DOT)SBML_DOT__peg_._991.

Chloroalkane and chloroalkene degradation
- NAD + trans-3-Chloro-2-propene-1-ol <=> NADH + H+ + 3-Chloroallyl aldehyde in the cytosol. trans-3-Chloro-2-propene-1-ol:NAD+ oxidoreductase (EC 1.1.1.1), encoded by 1599__SBML_DOT)SBML_DOT__peg_._503 or 1599__SBML_DOT)SBML_DOT__peg_._685 or 1599__SBML_DOT)SBML_DOT__peg_._69 or 1599__SBML_DOT)SBML_DOT__peg_._950.
- NAD + cis-3-Chloro-2-propene-1-ol <=> NADH + H+ + cis-3-Chloroallyl aldehyde in the cytosol. cis-3-Chloro-2-propene-1-ol:NAD+ oxidoreductase (EC 1.1.1.1), encoded by 1599__SBML_DOT)SBML_DOT__peg_._503 or 1599__SBML_DOT)SBML_DOT__peg_._685 or 1599__SBML_DOT)SBML_DOT__peg_._69 or 1599__SBML_DOT)SBML_DOT__peg_._950.

Flavone and flavonol biosynthesis
- S-Adenosyl-L-methionine + Apigenin <=> S-Adenosyl-homocysteine + H+ + Acacetin in the cytosol. S-Adenosyl-L-methionine:5,7,4'-trihydroxyflavone 4'-O-methyltransferase (EC 2.1.1.75), encoded by 1599__SBML_DOT)SBML_DOT__peg_._1227.

rubber biosynthesis
- Isopentenyldiphosphate + Farnesyldiphosphate => PPi + H+ + trans,trans,cis-Geranylgeranyl diphosphate in the cytosol. Farnesyl diphosphate:Isopentenyl diphosphate farnesyl cistransferase (EC 2.5.1.-), encoded by 1599__SBML_DOT)SBML_DOT__peg_._334.

Nitrogen metabolism
- H2O + NADP + Nitrite <=> NADPH + H+ + Nitrate in the cytosol. nitrite:NADP+ oxidoreductase (EC 1.7.1.2, 1.7.1.3), encoded by 1599__SBML_DOT)SBML_DOT__peg_._751.

sophoraflavanone G biosynthesis
- DMAPP + Leachianone G <=> PPi + H+ + Sophoraflavanone G in the cytosol. dimethylallyl-diphosphate:leachianone-G 2''-dimethylallyltransferase (EC 2.5.1.71), encoded by 1599__SBML_DOT)SBML_DOT__peg_._361.

Naphthalene degradation
- NAD + (2-Naphthyl)methanol <=> NADH + H+ + 2-Naphthaldehyde in the cytosol. (2-naphthyl)methanol:NAD+ oxidoreductase (EC 1.1.1.1), encoded by 1599__SBML_DOT)SBML_DOT__peg_._503 or 1599__SBML_DOT)SBML_DOT__peg_._685 or 1599__SBML_DOT)SBML_DOT__peg_._69 or 1599__SBML_DOT)SBML_DOT__peg_._950.
- NAD + 1-Naphthalenemethanol <=> NADH + H+ + 1-Naphthaldehyde in the cytosol. 1-hydroxymethylnaphthalene:NAD+ oxidoreductase (EC 1.1.1.1), encoded by 1599__SBML_DOT)SBML_DOT__peg_._503 or 1599__SBML_DOT)SBML_DOT__peg_._685 or 1599__SBML_DOT)SBML_DOT__peg_._69 or 1599__SBML_DOT)SBML_DOT__peg_._950.

heterolactic fermentation
- NAD + 6-Phospho-D-gluconate <=> NADH + CO2 + D-Ribulose5-phosphate in the cytosol. rxn11040 (EC 1.1.1.343, 1.1.1.44), encoded by 1599__SBML_DOT)SBML_DOT__peg_._136 or 1599__SBML_DOT)SBML_DOT__peg_._420.

ATP biosynthesis
- ADP [cytosol] + Phosphate [cytosol] + 4 H+ [extracellular] <=> H2O [cytosol] + ATP [cytosol] + 3 H+ [cytosol]. F(1)-ATPase (EC 3.6.3.14, 7.1.2.2), encoded by 1599__SBML_DOT)SBML_DOT__peg_._841 and 1599__SBML_DOT)SBML_DOT__peg_._842 and 1599__SBML_DOT)SBML_DOT__peg_._843 and 1599__SBML_DOT)SBML_DOT__peg_._844 and 1599__SBML_DOT)SBML_DOT__peg_._845.

Geraniol degradation
- 3-Hydroxy-3-(4-methylpent-3-en-1-yl)glutaryl-CoA <=> Acetate + 7-Methyl-3-oxo-6-octenoyl-CoA in the cytosol. 3-hydroxy-3-(4-methylpent-3-en-1-yl)glutaryl-CoA acetate-lyase (7-methyl-3-oxooct-6-enoyl-CoA-forming) (EC 4.1.3.26, 4.1.3.4), encoded by 1599__SBML_DOT)SBML_DOT__peg_._1406.

D-Alanine metabolism
- L-Alanine <=> D-Alanine in the cytosol. alanine racemase (EC 5.1.1.1), encoded by 1599__SBML_DOT)SBML_DOT__peg_._1027 or 1599__SBML_DOT)SBML_DOT__peg_._1107.
- ATP + 2 D-Alanine => ADP + Phosphate + H+ + Ala-Ala in the cytosol. D-AlanineD-Alanine ligase (ADP-forming) (EC 6.3.2.4), no gene assigned.

Lipopolysaccharide biosynthesis
- CTP + KDO => PPi + H+ + CMP-KDO in the cytosol. CTP:3-deoxy-D-manno-octulosonate cytidylyltransferase (EC 2.7.7.38), encoded by 1599__SBML_DOT)SBML_DOT__peg_._335.

aerobic respiration I (cytochrome c)
- NADH + H+ + Ubiquinone-8 => NAD + Ubiquinol-8 in the cytosol. dihydronicotinamide adenine dinucleotide-coenzyme Q reductase (EC 1.6.5.2, 1.6.5.3, 1.6.5.9), encoded by 1599__SBML_DOT)SBML_DOT__peg_._1749.

Carotenoid biosynthesis
- Violaxanthin <=> Neoxanthin in the cytosol. violaxanthin-neoxanthin isomerase (epoxide-opening) (EC 5.3.99.9), encoded by 1599__SBML_DOT)SBML_DOT__peg_._1108 or 1599__SBML_DOT)SBML_DOT__peg_._1494.
- 9'-cis-Neoxanthin <=> 9-cis-Violaxanthin in the cytosol. violaxanthin-neoxanthin isomerase (epoxide-opening) (EC 5.3.99.9), encoded by 1599__SBML_DOT)SBML_DOT__peg_._1108 or 1599__SBML_DOT)SBML_DOT__peg_._1494.

Cyanoamino acid metabolism
- (Z)-Phenylacetaldehyde oxime <=> H2O + Benzyl cyanide in the cytosol. (Z)-phenylacetaldehyde-oxime hydro-lyase (EC 4.99.1.7), encoded by 1599__SBML_DOT)SBML_DOT__peg_._1027.

Metabolism of xenobiotics by cytochrome P450
- NADH + H+ + Chloral hydrate <=> H2O + NAD + Trichloroethanol in the cytosol. Trichloroethanol:NAD+ oxidoreductase (EC 1.1.1.1), encoded by 1599__SBML_DOT)SBML_DOT__peg_._503 or 1599__SBML_DOT)SBML_DOT__peg_._685 or 1599__SBML_DOT)SBML_DOT__peg_._69 or 1599__SBML_DOT)SBML_DOT__peg_._950.

Glycosphingolipid biosynthesis - ganglio series
- CMP-N-acetylneuraminate + GM3 <=> CMP + H+ + GD3 in the cytosol. CMP-N-acetylneuraminate:alpha-N-acetylneuraminyl-2,3-beta-D-galactoside alpha-2,8-N-acetylneuraminyltransferase (EC 2.4.99.8), encoded by 1599__SBML_DOT)SBML_DOT__peg_._619.

Benzoate degradation
- H+ + 4-Carboxymuconolactone => CO2 + 3-oxoadipate-enol-lactone in the cytosol. 4-Carboxymuconolactone carboxy-lyase (EC 4.1.1.44), encoded by 1599__SBML_DOT)SBML_DOT__peg_._1252.
- H2O + NADP + CO2 + Quinol => NADPH + O2 + 2 H+ + 4-Hydroxybenzoate in the cytosol. 4-hydroxybenzoate,NADPH:oxygen oxidoreductase (1-hydroxylating, decarboxylating) (EC 1.14.13.64), no gene assigned.

Zeatin biosynthesis
- ATP + DMAPP <=> PPi + H+ + Isopentenyl-ATP in the cytosol. 2-Isopentenyl-diphosphate:ATP delta2-isopentenyltransferase (EC 2.5.1.-, 2.5.1.112), encoded by 1599__SBML_DOT)SBML_DOT__peg_._1478.
- ADP + DMAPP <=> PPi + H+ + Isopentenyl-ADP in the cytosol. 2-Isopentenyl-diphosphate:ADP delta2-isopentenyltransferase (EC 2.5.1.-, 2.5.1.112), encoded by 1599__SBML_DOT)SBML_DOT__peg_._1478.

Drug metabolism - other enzymes
- PRPP + 5-FU <=> PPi + 5-Fluorouridine monophosphate in the cytosol. 5-fluorouridine monophosphate:diphosphate phospho-alpha-D-ribosyl-transferase (EC 2.4.2.10), encoded by 1599__SBML_DOT)SBML_DOT__peg_._637.
- H2O + H+ + 5'-Deoxy-5-fluorocytidine <=> NH3 + Doxifluridine in the cytosol. 5'-deoxy-5-fluorocytidine aminohydrolase (EC 3.5.4.5), encoded by 1599__SBML_DOT)SBML_DOT__peg_._622.

C5-Branched dibasic acid metabolism
- CO2 + 2-Oxobutyrate <=> H+ + Methyloxaloacetate in the cytosol. methyloxaloacetate carboxy-lyase (2-oxobutanoate-forming) (EC 4.1.1.3), encoded by 1599__SBML_DOT)SBML_DOT__peg_._967.

Tyrosine metabolism
- O2 + 2 p-hydroxyphenylpyruvate <=> 2 CO2 + 2 4-Hydroxyphenylacetate in the cytosol. 4-Hydroxyphenylpyruvate:oxygen oxidoreductase (decarboxylating) (EC 1.2.3.13), encoded by 1599__SBML_DOT)SBML_DOT__peg_._1250 or 1599__SBML_DOT)SBML_DOT__peg_._1897.
- NAD + 3,4-Dihydroxyphenylethyleneglycol <=> NADH + H+ + 3,4-Dihydroxymandelaldehyde in the cytosol. 3,4-Dihydroxyphenylethyleneglycol:NAD+ oxidoreductase (EC 1.1.1.1), encoded by 1599__SBML_DOT)SBML_DOT__peg_._503 or 1599__SBML_DOT)SBML_DOT__peg_._685 or 1599__SBML_DOT)SBML_DOT__peg_._69 or 1599__SBML_DOT)SBML_DOT__peg_._950.

sedoheptulose bisphosphate bypass
- ATP + Sedoheptulose7-phosphate <=> ADP + H+ + Sedoheptulose 1,7-bisphosphate in the cytosol. ATP:Sedoheptulose 7-phosphate 1-phosphotransferase (EC 2.7.1.11), encoded by 1599__SBML_DOT)SBML_DOT__peg_._1626 or 1599__SBML_DOT)SBML_DOT__peg_._1057.

pentose phosphate pathway (oxidative branch) I
- NADP + D-glucose-6-phosphate <=> NADPH + H+ + 6-phospho-D-glucono-1-5-lactone in the cytosol. D-glucose-6-phosphate:NADP+ 1-oxidoreductase (EC 1.1.1.363, 1.1.1.49), encoded by 1599__SBML_DOT)SBML_DOT__peg_._71.

Monoterpenoid biosynthesis
- H2O + Geranyldiphosphate <=> PPi + H+ + Linalool in the cytosol. geranyl-diphosphate diphosphate-lyase [(3R)-linalool-forming] (EC 4.2.3.26), encoded by 1599__SBML_DOT)SBML_DOT__peg_._813.

superpathway of pentose and pentitol degradation
- D-Arabinonate <=> H2O + 2-Dehydro-3-deoxy-D-xylonate in the cytosol. D-Arabinonate hydro-lyase (EC 4.2.1.5), encoded by 1599__SBML_DOT)SBML_DOT__peg_._1194.

enterobacterial common antigen biosynthesis
- UDP-N-acetylglucosamine + Undecaprenylphosphate => UMP + Undecaprenyl diphospho N-acetyl-glucosamine in the cytosol. UDP-N-acetyl-D-glucosamine:undecaprenyl-phosphate N-acetyl-D-glucosamine phosphotransferase (EC 2.7.8.33), no gene assigned.

glycine betaine biosynthesis IV (from glycine)
- S-Adenosyl-homocysteine + H+ + BET => S-Adenosyl-L-methionine + Dimethylglycine in the cytosol. S-adenosyl-L-methionine:N,N-dimethylglycine N-methyltransferase (EC 2.1.1.-, 2.1.1.157, 2.1.1.161), no gene assigned.
- S-Adenosyl-homocysteine + H+ + Dimethylglycine => S-Adenosyl-L-methionine + Sarcosine in the cytosol. S-adenosyl-L-methionine:sarcosine N-methyltransferase (EC 2.1.1.-, 2.1.1.156, 2.1.1.157), no gene assigned.

L-leucine degradation I
- NAD + CoA + 4MOP => NADH + CO2 + Isovaleryl-CoA in the cytosol. 4-methyl-2-oxopentanoate:NAD+ oxidoreductase (CoA-mehtylpropanoylating) (EC 1.2.1.25), no gene assigned.